Peptide metabolism in Ruminococcus sp. 5_1_39BFAA
Subsystem of AGORA 1.03 Ruminococcus sp. 5_1_39BFAA, a genome-scale metabolic model of Ruminococcus sp. 5_1_39BFAA. It holds 18 reactions and 5 genes.

- L-alanyl-L-aspartate + Water ⇌ L-alanine + L-aspartate(1-) in the cytosol. Hydrolysis of L-alanyl-L-aspartate, encoded by 457412.4.peg.1317 or 457412.4.peg.2822 or 457412.4.peg.481 or 457412.4.peg.514 or 457412.4.peg.8.
- L-alanyl-L-glutamine + Water ⇌ L-alanine + L-glutamine in the cytosol. Hydrolysis of L-alanyl-L-glutamine, encoded by 457412.4.peg.1317 or 457412.4.peg.2822 or 457412.4.peg.481 or 457412.4.peg.514 or 457412.4.peg.8.
- L-alanyl-L-glutamate + Water ⇌ L-alanine + L-glutamate(1-) in the cytosol. Hydrolysis of L-alanyl-L-glutamate, encoded by 457412.4.peg.1317 or 457412.4.peg.2822 or 457412.4.peg.481 or 457412.4.peg.514 or 457412.4.peg.8.
- L-alanylglycine + Water ⇌ L-alanine + Glycine in the cytosol. Hydrolysis of L-alanylglycine, encoded by 457412.4.peg.1317 or 457412.4.peg.2822 or 457412.4.peg.481 or 457412.4.peg.514 or 457412.4.peg.8.
- L-alanyl-L-histidine + Water ⇌ L-alanine + L-histidine in the cytosol. Hydrolysis of L-alanyl-L-histidine, encoded by 457412.4.peg.1317 or 457412.4.peg.2822 or 457412.4.peg.481 or 457412.4.peg.514 or 457412.4.peg.8.
- L-alanyl-L-leucine + Water ⇌ L-alanine + L-leucine in the cytosol. Hydrolysis of L-alanyl-L-leucine, encoded by 457412.4.peg.1317 or 457412.4.peg.2822 or 457412.4.peg.481 or 457412.4.peg.514 or 457412.4.peg.8.
- L-alanyl-L-threonine + Water ⇌ L-alanine + L-threonine in the cytosol. Hydrolysis of L-alanyl-L-threonine, encoded by 457412.4.peg.1317 or 457412.4.peg.2822 or 457412.4.peg.481 or 457412.4.peg.514 or 457412.4.peg.8.
- Water + L-methionyl-L-alanine ⇌ L-alanine + L-methionine in the cytosol. Hydrolysis of L-methionyl-L-alanine, encoded by 457412.4.peg.1317 or 457412.4.peg.2822 or 457412.4.peg.481 or 457412.4.peg.514 or 457412.4.peg.8.
- Glycyl-L-methionine + Water ⇌ Glycine + L-methionine in the cytosol. Hydrolysis of Glycyl-L-methionine, encoded by 457412.4.peg.1317 or 457412.4.peg.2822 or 457412.4.peg.481 or 457412.4.peg.514 or 457412.4.peg.8.
- Glycyl-L-asparagine + Water ⇌ L-asparagine + Glycine in the cytosol. Hydrolysis of Glycyl-L-asparagine, encoded by 457412.4.peg.1317 or 457412.4.peg.2822 or 457412.4.peg.481 or 457412.4.peg.514 or 457412.4.peg.8.
- Glycyl-L-aspartate + Water ⇌ L-aspartate(1-) + Glycine in the cytosol. Hydrolysis of Glycyl-L-aspartate, encoded by 457412.4.peg.1317 or 457412.4.peg.2822 or 457412.4.peg.481 or 457412.4.peg.514 or 457412.4.peg.8.
- Glycyl-L-glutamine + Water ⇌ L-glutamine + Glycine in the cytosol. Hydrolysis of Glycyl-L-glutamine, encoded by 457412.4.peg.1317 or 457412.4.peg.2822 or 457412.4.peg.481 or 457412.4.peg.514 or 457412.4.peg.8.
- Glycyl-L-glutamate + Water ⇌ L-glutamate(1-) + Glycine in the cytosol. Hydrolysis of Glycyl-L-glutamate, encoded by 457412.4.peg.1317 or 457412.4.peg.2822 or 457412.4.peg.481 or 457412.4.peg.514 or 457412.4.peg.8.
- Glycylleucine + Water ⇌ Glycine + L-leucine in the cytosol. Hydrolysis of Glycylleucine (EC 3.4.11.2), encoded by 457412.4.peg.1317 or 457412.4.peg.2822 or 457412.4.peg.481 or 457412.4.peg.514 or 457412.4.peg.8.
- Glycylphenylalanine + Water ⇌ Glycine + L-phenylalanine in the cytosol. Hydrolysis of Glycylphenylalanine (EC 3.4.11.2, 3.4.13), encoded by 457412.4.peg.1317 or 457412.4.peg.2822 or 457412.4.peg.481 or 457412.4.peg.514 or 457412.4.peg.8.
- Glycylproline + Water ⇌ Glycine + L-proline in the cytosol. Hydrolysis of Prolylglycine (EC 3.4.13.18), encoded by 457412.4.peg.1317 or 457412.4.peg.2822 or 457412.4.peg.481 or 457412.4.peg.514 or 457412.4.peg.8.
- Glycyl-L-tyrosine + Water ⇌ Glycine + L-tyrosine in the cytosol. Hydrolysis of Glycyl-L-tyrosine, encoded by 457412.4.peg.1317 or 457412.4.peg.2822 or 457412.4.peg.481 or 457412.4.peg.514 or 457412.4.peg.8.
- Gly-Cys + Water → L-cysteine + Glycine in the cytosol. Gly-Cys aminopeptidase, encoded by 457412.4.peg.1317 or 457412.4.peg.2822 or 457412.4.peg.481 or 457412.4.peg.514 or 457412.4.peg.8.

Genes: 457412.4.peg.1317, 457412.4.peg.2822, 457412.4.peg.481, 457412.4.peg.514, 457412.4.peg.8